One subsystem of AGORA 1.03 Aeromonas media WS, a genome-scale metabolic model of Aeromonas media WS: 24 reactions and 21 genes.

- 2 ATP + L-glutamine + H2O + Bicarbonate => 2 ADP + Carbamoyl phosphate + L-glutamate(1-) + 2 H+ + phosphate in the cytosol. Carbamoyl-Phosphate Synthase (Glutamine-Hydrolysing) (EC 6.3.5.5), encoded by g.239700.CDS.2520.
- L-aspartate(1-) + Carbamoyl phosphate => N-Carbamoyl-L-aspartate + H+ + phosphate in the cytosol. aspartate carbamoyltransferase (EC 2.1.3.2), encoded by g.239700.CDS.3655 or g.239700.CDS.3264.
- (S)-dihydroorotate + H2O <=> N-Carbamoyl-L-aspartate + H+ in the cytosol. Dihydroorotase (EC 3.5.2.3), encoded by g.239700.CDS.1534 or g.239700.CDS.2690.
- ATP + L-glutamine + H2O + UTP => ADP + CTP + L-glutamate(1-) + 2 H+ + phosphate in the cytosol. CTP Synthase (Glutamine) (EC 6.3.4.2), encoded by g.239700.CDS.2520 or g.239700.CDS.708.
- (S)-dihydroorotate + Ubiquinone-8 => Orotate + Ubiquinol-8 in the cytosol. dihydoorotic acid dehydrogenase (quinone8), encoded by g.239700.CDS.630.
- Orotate + 5-Phospho-alpha-D-ribose 1-diphosphate => Orotidine 5-phosphate + Diphosphate in the cytosol. Orotidine-5-phosphate pyrophosphate phosphoribosyltransferase, encoded by g.239700.CDS.1488 or g.239700.CDS.1831.
- H+ + Orotidine 5-phosphate => CO2 + UMP in the cytosol. Orotidine-5-Phosphate Decarboxylase (EC 4.1.1.23), encoded by g.239700.CDS.1681.
- (S)-dihydroorotate + Menaquinone 8 => Menaquinol 8 + Orotate in the cytosol. dihydroorotic acid (menaquinone-8), encoded by g.239700.CDS.630.
- GTP + Thymidine => dTMP + GDP + H+ in the cytosol. thymidine kinase GTPThymidine, no gene assigned.
- ATP + Uridine => ADP + H+ + UMP in the cytosol. Uridine Kinase (ATP:Uridine) (EC 2.7.1.213, 2.7.1.48), encoded by g.239700.CDS.814.
- Cytidine + dCTP => CMP + dCDP + H+ in the cytosol. cytidine kinase (dCTP:Cytidine), encoded by g.239700.CDS.814.
- Cytidine + dUTP => CMP + dUDP + H+ in the cytosol. cytidine kinase (dUTP:Cytidine), encoded by g.239700.CDS.814.
- Cytidine + dATP => CMP + dADP + H+ in the cytosol. cytidine kinase (dATP:Cytidine), encoded by g.239700.CDS.814.
- Cytidine + dGTP => CMP + dGDP + H+ in the cytosol. cytidine kinase (dGTP:Cytidine), encoded by g.239700.CDS.814.
- Cytidine + dTTP => CMP + dTDP + H+ in the cytosol. cytidine kinase (dTTP:Cytidine), encoded by g.239700.CDS.814.
- GTP + Uridine => GDP + H+ + UMP in the cytosol. uridine kinase (GTP:Uridine) (EC 2.7.1.48), encoded by g.239700.CDS.814.
- ITP(3-) + Uridine => H+ + IDP(3-) + UMP in the cytosol. Urik3 (EC 2.7.1.48), encoded by g.239700.CDS.814.
- Uridine + UTP => H+ + UDP + UMP in the cytosol. uridine kinase (UTP:Uridine), encoded by g.239700.CDS.814.
- dCTP + Uridine => dCDP + H+ + UMP in the cytosol. uridine kinase (dCTP:Uridine), encoded by g.239700.CDS.814.
- dUTP + Uridine => dUDP + H+ + UMP in the cytosol. uridine kinase (dUTP:Uridine), encoded by g.239700.CDS.814.
- dATP + Uridine => dADP + H+ + UMP in the cytosol. uridine kinase (dATP:Uridine), encoded by g.239700.CDS.814.
- dGTP + Uridine => dGDP + H+ + UMP in the cytosol. uridine kinase (dGTP:Uridine), encoded by g.239700.CDS.814.
- dTTP + Uridine => dTDP + H+ + UMP in the cytosol. uridine kinase (dTTP:Uridine), encoded by g.239700.CDS.814.
- alpha-D-Ribose 5-phosphate + uracil <=> H2O + Pseudouridine 5-phosphate in the cytosol. yUMP synthetase, encoded by (g.239700.CDS.3950 and g.239700.CDS.20) or (g.239700.CDS.3022 and (g.239700.CDS.1478 or g.239700.CDS.1436 or g.239700.CDS.1280) and g.239700.CDS.3273 and g.239700.CDS.3285 and g.239700.CDS.478 and g.239700.CDS.4205).

Genes: g.239700.CDS.3655, g.239700.CDS.3264, g.239700.CDS.2520, g.239700.CDS.708, g.239700.CDS.630, g.239700.CDS.1534, g.239700.CDS.2690, g.239700.CDS.1681, g.239700.CDS.1488, g.239700.CDS.1831, g.239700.CDS.814, g.239700.CDS.3950, g.239700.CDS.20, g.239700.CDS.3022, g.239700.CDS.1478, g.239700.CDS.1436, g.239700.CDS.1280, g.239700.CDS.3273, g.239700.CDS.3285, g.239700.CDS.478, g.239700.CDS.4205

Subsystem: Pyrimidine synthesis